One subsystem of SRR9222445.asm1 (Gibbons-Lab/2021_microbiome_course_data), a genome-scale metabolic model of an organism or community that the file does not name: 7 reactions and 10 genes.
The model file names no subsystems; reactions are grouped by the subsystem or pathway that their identifiers have in BiGG, VMH, KEGG or MetaCyc, so a group may be only a fragment of its pathway.

- Aminoacetone + H2O + O2 → Hydrogen peroxide + Methylglyoxal + Ammonium in the cytosol. Aminoacetone:oxygen oxidoreductase(deaminating)(flavin-containing) (EC 1.4.3.21, 1.4.3.4, 1.4.3.6), no gene assigned.
- H+ + Methylglyoxal + NADPH → Acetol cytosol + NADP+ in the cytosol. Aldose reductase (methylglyoxal) (EC 1.1.1.-), encoded by k141_1062_127 or k141_1098_315 or k141_830_88 or k141_904_77.
- H+ + Methylglyoxal + NADH → D-Lactaldehyde + NAD+ in the cytosol. D-Lactaldehyde:NAD+ 1-oxidoreductase (EC 1.1.1.78, 1.1.1.79), encoded by k141_1084_38 or k141_904_77.
- H+ + D-Lactaldehyde + NADH ⇌ (R)-Propane-1,2-diol + NAD+ in the cytosol. Lacaldehyde reductase (R-propane-1,2-diol forming) (EC 1.1.1.77), encoded by k141_622_64 or k141_904_77.
- Reduced glutathione + Methylglyoxal → (R)-S-Lactoylglutathione in the cytosol. Lactoylglutathione lyase (EC 4.4.1.5), encoded by k141_776_182 or k141_776_215.
- H2O + (R)-S-Lactoylglutathione → Reduced glutathione + H+ + D-Lactate in the cytosol. Hydroxyacylglutathione hydrolase (EC 3.1.2.6), encoded by k141_1020_43.
- Dihydroxyacetone phosphate → Methylglyoxal + Phosphate in the cytosol. Methylglyoxal synthase (EC 4.2.3.3), encoded by k141_1098_327 (can also be spontaneous).

Subsystem: Methylglyoxal Metabolism